One subsystem of AGORA2 Staphylococcus aureus M0648, a genome-scale metabolic model of Staphylococcus aureus M0648, version 2.01: 3 reactions and 8 genes.

reaction | equation | compartment | EC | gene rule | PMID
Superoxide Dismutase | 2 H+ + 2 superoxide => Hydrogen peroxide + O2 | cytosol | 1.15.1.1 | (B457_RS07915 or B457_RS15270) or (B457_RS07915 or B457_RS15270) | -
hydrogen peroxide reductase (thioredoxin) | Hydrogen peroxide + Reduced thioredoxin => 2 H2O + Oxidized thioredoxin | cytosol | 1.11.1.7 | B457_RS11410 or B457_RS12990 or B457_RS11440 or B457_RS06430 or B457_RS17280 | -
Hydrogen-Peroxide:Hydrogen-Peroxide Oxidoreductase Ec:1.11.1.6 | 2 Hydrogen peroxide => 2 H2O + O2 | cytosol | 1.11.1.6 | B457_RS13950 | -

Genes: B457_RS07915, B457_RS15270, B457_RS11410, B457_RS12990, B457_RS11440, B457_RS06430, B457_RS17280, B457_RS13950

Subsystem: ROS detoxification